Fatty acid synthesis in Enterococcus faecalis CH136
Subsystem of AGORA2 Enterococcus faecalis CH136, a genome-scale metabolic model of Enterococcus faecalis CH136, version 2.01. It holds 109 reactions and 6 genes.

- 2-methylpropionyl-ACP,isobutyryl-ACP + proton + Malonyl-[acyl-carrier protein] -> 4-methyl-3-oxo-pentanoyl-ACP + acyl carrier protein + Carbon dioxide in the cytosol. 2-methylpropionyl-ACPmalonyl-[acyl-carrier-protein] C-acyltransferase (decarboxylating) (EC 2.3.1.41), encoded by (UME_RS17710 or UME_RS06020) and UME_RS17735. MetaNetX MNXR47568.
- 4-methyl-3-oxo-pentanoyl-ACP + proton + Nicotinamide adenine dinucleotide phosphate - reduced <-> 4-methyl-3-hydroxy-pentanoyl-ACP + Nicotinamide adenine dinucleotide phosphate in the cytosol. 4-methyl-3-oxo-pentanoyl-ACPNADP+ oxidoreductase (EC 1.1.1.100), encoded by UME_RS17715. MetaNetX MNXR27684.
- 3-methylbutanoyl-ACP,isovaleryl-ACP + proton + Malonyl-[acyl-carrier protein] -> 5-methyl-3-oxo-hexanoyl-ACP + acyl carrier protein + Carbon dioxide in the cytosol. 3-methylbutanoyl-ACPmalonyl-[acyl-carrier-protein] C-acyltransferase (decarboxylating) (EC 2.3.1.41), encoded by UME_RS17735 and (UME_RS06020 or UME_RS17710). MetaNetX MNXR47561.
- 5-methyl-3-oxo-hexanoyl-ACP + proton + Nicotinamide adenine dinucleotide phosphate - reduced <-> 5-methyl-3-hydroxy-hexanoyl-ACP + Nicotinamide adenine dinucleotide phosphate in the cytosol. 5-methyl-3-oxo-hexanoyl-ACPNADP+ oxidoreductase (EC 1.1.1.100), encoded by UME_RS17715. MetaNetX MNXR27659.
- 5-methyl-3-hydroxy-hexanoyl-ACP -> 5-methyl-trans-hex-2-enoyl-ACP + Water in the cytosol. 5-methyl-3-hydroxy-hexanoyl-ACP hydro-lyase (EC 4.2.1.59), no gene assigned. MetaNetX MNXR27660.
- 5-methyl-trans-hex-2-enoyl-ACP + proton + Nicotinamide adenine dinucleotide - reduced -> 5-methyl-hexanoyl-ACP + Nicotinamide adenine dinucleotide in the cytosol. 5-methyl-trans-hex-2-enoyl-ACPNAD+ oxidoreductase (A-specific) (EC 1.3.1.9), encoded by UME_RS06015. MetaNetX MNXR27713.
- 5-methyl-hexanoyl-ACP + proton + Malonyl-[acyl-carrier protein] -> 7-methyl-3-oxo-octanoyl-ACP + acyl carrier protein + Carbon dioxide in the cytosol. 5-methyl-hexanoyl-ACPmalonyl-[acyl-carrier-protein] C-acyltransferase (decarboxylating) (EC 2.3.1.41), encoded by (UME_RS06020 or UME_RS17710) and UME_RS17735. MetaNetX MNXR47562.
- 7-methyl-3-oxo-octanoyl-ACP + proton + Nicotinamide adenine dinucleotide phosphate - reduced <-> 7-methyl-3-hydroxy-octanoyl-ACP + Nicotinamide adenine dinucleotide phosphate in the cytosol. 7-methyl-3-oxo-octanoyl-ACPNADP+ oxidoreductase (EC 1.1.1.100), encoded by UME_RS17715. MetaNetX MNXR27663.
- 7-methyl-3-hydroxy-octanoyl-ACP -> 7-methyl-trans-oct-2-enoyl-ACP + Water in the cytosol. 7-methyl-3-hydroxy-octanoyl-ACP hydro-lyase (EC 4.2.1.59), no gene assigned. MetaNetX MNXR27664.
- 7-methyl-trans-oct-2-enoyl-ACP + proton + Nicotinamide adenine dinucleotide - reduced -> 7-methyl-octanoyl-ACP + Nicotinamide adenine dinucleotide in the cytosol. 7-methyl-trans-oct-2-enoyl-ACPNAD+ oxidoreductase (A-specific) (EC 1.3.1.9), encoded by UME_RS06015. MetaNetX MNXR27714.
- 7-methyl-octanoyl-ACP + proton + Malonyl-[acyl-carrier protein] -> 9-methyl-3-oxo-decanoyl-ACP + acyl carrier protein + Carbon dioxide in the cytosol. 7-methyl-octanoyl-ACPmalonyl-[acyl-carrier-protein] C-acyltransferase (decarboxylating) (EC 2.3.1.41), encoded by UME_RS17735 and (UME_RS17710 or UME_RS06020). MetaNetX MNXR47563.
- 9-methyl-3-oxo-decanoyl-ACP + proton + Nicotinamide adenine dinucleotide phosphate - reduced <-> 9-methyl-3-hydroxy-decanoyl-ACP + Nicotinamide adenine dinucleotide phosphate in the cytosol. 9-methyl-3-oxo-decanoyl-ACPNADP+ oxidoreductase (EC 1.1.1.100), encoded by UME_RS17715. MetaNetX MNXR27667.
- 9-methyl-3-hydroxy-decanoyl-ACP -> 9-methyl-trans-dec-2-enoyl-ACP + Water in the cytosol. 9-methyl-3-hydroxy-decanoyl-ACP hydro-lyase (EC 4.2.1.59), no gene assigned. MetaNetX MNXR27668.
- 9-methyl-trans-dec-2-enoyl-ACP + proton + Nicotinamide adenine dinucleotide - reduced -> 9-methyl-decanoyl-ACP + Nicotinamide adenine dinucleotide in the cytosol. 9-methyl-trans-dec-2-enoyl-ACPNAD+ oxidoreductase (A-specific) (EC 1.3.1.9), encoded by UME_RS06015. MetaNetX MNXR27715.
- 9-methyl-decanoyl-ACP + proton + Malonyl-[acyl-carrier protein] -> 11-methyl-3-oxo-dodecanoyl-ACP + acyl carrier protein + Carbon dioxide in the cytosol. 9-methyl-decanoyl-ACPmalonyl-[acyl-carrier-protein] C-acyltransferase (decarboxylating) (EC 2.3.1.41), encoded by (UME_RS06020 or UME_RS17710) and UME_RS17735. MetaNetX MNXR47564.
- 11-methyl-3-oxo-dodecanoyl-ACP + proton + Nicotinamide adenine dinucleotide phosphate - reduced <-> 11-methyl-3-hydroxy-dodecanoyl-ACP + Nicotinamide adenine dinucleotide phosphate in the cytosol. 11-methyl-3-oxo-dodecanoyl-ACPNADP+ oxidoreductase (EC 1.1.1.100), encoded by UME_RS17715. MetaNetX MNXR27671.
- 11-methyl-3-hydroxy-dodecanoyl-ACP -> 11-methyl-trans-dodec-2-enoyl-ACP + Water in the cytosol. 11-methyl-3-hydroxy-dodecanoyl-ACP hydro-lyase (EC 4.2.1.59), no gene assigned. MetaNetX MNXR27672.
- 11-methyl-trans-dodec-2-enoyl-ACP + proton + Nicotinamide adenine dinucleotide - reduced -> 11-methyl-dodecanoyl-ACP + Nicotinamide adenine dinucleotide in the cytosol. 11-methyl-trans-dodec-2-enoyl-ACPNAD+ oxidoreductase (A-specific) (EC 1.3.1.9), encoded by UME_RS06015. MetaNetX MNXR27716.
- 11-methyl-dodecanoyl-ACP + proton + Malonyl-[acyl-carrier protein] -> 13-methyl-3-oxo-tetra-decanoyl-ACP + acyl carrier protein + Carbon dioxide in the cytosol. 11-methyl-dodecanoyl-ACPmalonyl-[acyl-carrier-protein] C-acyltransferase (decarboxylating) (EC 2.3.1.41), encoded by (UME_RS17710 or UME_RS06020) and UME_RS17735. MetaNetX MNXR47565.
- 13-methyl-3-oxo-tetra-decanoyl-ACP + proton + Nicotinamide adenine dinucleotide phosphate - reduced <-> 13-methyl-3-hydroxy-tetra-decanoyl-ACP + Nicotinamide adenine dinucleotide phosphate in the cytosol. 13-methyl-3-oxo-tetra-decanoyl-ACPNADP+ oxidoreductase (EC 1.1.1.100), encoded by UME_RS17715. MetaNetX MNXR27675.
- 13-methyl-3-hydroxy-tetra-decanoyl-ACP -> 13-methyl-trans-tetra-dec-2-enoyl-ACP + Water in the cytosol. 13-methyl-3-hydroxy-tetra-decanoyl-ACP hydro-lyase (EC 4.2.1.59), no gene assigned. MetaNetX MNXR27676.
- 13-methyl-trans-tetra-dec-2-enoyl-ACP + proton + Nicotinamide adenine dinucleotide - reduced -> 13-methyl-tetra-decanoyl-ACP + Nicotinamide adenine dinucleotide in the cytosol. 13-methyl-trans-tetra-dec-2-enoyl-ACPNAD+ oxidoreductase (A-specific) (EC 1.3.1.9), encoded by UME_RS06015. MetaNetX MNXR27717.
- 13-methyl-tetra-decanoyl-ACP + proton + Malonyl-[acyl-carrier protein] -> 15-methyl-3-oxo-hexa-decanoyl-ACP + acyl carrier protein + Carbon dioxide in the cytosol. 13-methyl-tetra-decanoyl-ACPmalonyl-[acyl-carrier-protein] C-acyltransferase (decarboxylating) (EC 2.3.1.41), encoded by UME_RS17735 and (UME_RS06020 or UME_RS17710). MetaNetX MNXR47566.
- 15-methyl-3-oxo-hexa-decanoyl-ACP + proton + Nicotinamide adenine dinucleotide phosphate - reduced <-> 15-methyl-3-hydroxy-hexa-decanoyl-ACP + Nicotinamide adenine dinucleotide phosphate in the cytosol. 15-methyl-3-oxo-hexa-decanoyl-ACPNADP+ oxidoreductase (EC 1.1.1.100), encoded by UME_RS17715. MetaNetX MNXR27679.
- 15-methyl-3-hydroxy-hexa-decanoyl-ACP -> 15-methyl-trans-hexa-dec-2-enoyl-ACP + Water in the cytosol. 15-methyl-3-hydroxy-hexa-decanoyl-ACP hydro-lyase (EC 4.2.1.59), no gene assigned. MetaNetX MNXR27680.
- 15-methyl-trans-hexa-dec-2-enoyl-ACP + proton + Nicotinamide adenine dinucleotide - reduced -> 15-methyl-hexa-decanoyl-ACP + Nicotinamide adenine dinucleotide in the cytosol. 15-methyl-trans-hexa-dec-2-enoyl-ACPNAD+ oxidoreductase (A-specific) (EC 1.3.1.9), encoded by UME_RS06015. MetaNetX MNXR27718.
- 2-methylbutanoyl-ACP,2-methylbutyryl-ACP + proton + Malonyl-[acyl-carrier protein] -> 4-methyl-3-oxo-hexanoyl-ACP + acyl carrier protein + Carbon dioxide in the cytosol. 4-methyl-3-oxo-hexanoyl-ACPmalonyl-[acyl-carrier-protein] C-acyltransferase (decarboxylating) (EC 2.3.1.41), encoded by (UME_RS06020 or UME_RS17710) and UME_RS17735. MetaNetX MNXR47554.
- 4-methyl-3-oxo-hexanoyl-ACP + proton + Nicotinamide adenine dinucleotide phosphate - reduced <-> 4-methyl-3-hydroxy-hexanoyl-ACP + Nicotinamide adenine dinucleotide phosphate in the cytosol. 4-methyl-3-oxo-hexanoyl-ACPNADP+ oxidoreductase (EC 1.1.1.100), encoded by UME_RS17715. MetaNetX MNXR27634.
- 4-methyl-3-hydroxy-hexanoyl-ACP -> 4-methyl-trans-hex-2-enoyl-ACP + Water in the cytosol. 4-methyl-3-hydroxy-hexanoyl-ACP hydro-lyase (EC 4.2.1.59), no gene assigned. MetaNetX MNXR27635.
- 4-methyl-trans-hex-2-enoyl-ACP + proton + Nicotinamide adenine dinucleotide - reduced -> 4-methyl-hexanoyl-ACP + Nicotinamide adenine dinucleotide in the cytosol. 4-methyl-trans-hex-2-enoyl-ACPNAD+ oxidoreductase (A-specific) (EC 1.3.1.9), encoded by UME_RS06015. MetaNetX MNXR27707.
- 4-methyl-hexanoyl-ACP + proton + Malonyl-[acyl-carrier protein] -> 6-methyl-3-oxo-octanoyl-ACP + acyl carrier protein + Carbon dioxide in the cytosol. 4-methyl-hexanoyl-ACPmalonyl-[acyl-carrier-protein] C-acyltransferase (decarboxylating) (EC 2.3.1.41), encoded by UME_RS17735 and (UME_RS06020 or UME_RS17710). MetaNetX MNXR47555.
- 6-methyl-3-oxo-octanoyl-ACP + proton + Nicotinamide adenine dinucleotide phosphate - reduced <-> 6-methyl-3-hydroxy-octanoyl-ACP + Nicotinamide adenine dinucleotide phosphate in the cytosol. 6-methyl-3-oxo-octanoyl-ACPNADP+ oxidoreductase (EC 1.1.1.100), encoded by UME_RS17715. MetaNetX MNXR27638.
- 6-methyl-3-hydroxy-octanoyl-ACP -> 6-methyl-trans-oct-2-enoyl-ACP + Water in the cytosol. 6-methyl-3-hydroxy-octanoyl-ACP hydro-lyase (EC 4.2.1.59), no gene assigned. MetaNetX MNXR27639.
- 6-methyl-trans-oct-2-enoyl-ACP + proton + Nicotinamide adenine dinucleotide - reduced -> 6-methyl-octanoyl-ACP + Nicotinamide adenine dinucleotide in the cytosol. 6-methyl-trans-oct-2-enoyl-ACPNAD+ oxidoreductase (A-specific) (EC 1.3.1.9), encoded by UME_RS06015. MetaNetX MNXR27708.
- 6-methyl-octanoyl-ACP + proton + Malonyl-[acyl-carrier protein] -> 8-methyl-3-oxo-decanoyl-ACP + acyl carrier protein + Carbon dioxide in the cytosol. 6-methyl-octanoyl-ACPmalonyl-[acyl-carrier-protein] C-acyltransferase (decarboxylating) (EC 2.3.1.41), encoded by (UME_RS17710 or UME_RS06020) and UME_RS17735. MetaNetX MNXR47556.
- 8-methyl-3-oxo-decanoyl-ACP + proton + Nicotinamide adenine dinucleotide phosphate - reduced <-> 8-methyl-3-hydroxy-decanoyl-ACP + Nicotinamide adenine dinucleotide phosphate in the cytosol. 8-methyl-3-oxo-decanoyl-ACPNADP+ oxidoreductase (EC 1.1.1.100), encoded by UME_RS17715. MetaNetX MNXR27642.
- 8-methyl-3-hydroxy-decanoyl-ACP -> 8-methyl-trans-dec-2-enoyl-ACP + Water in the cytosol. 8-methyl-3-hydroxy-decanoyl-ACP hydro-lyase (EC 4.2.1.59), no gene assigned. MetaNetX MNXR27643.
- 8-methyl-trans-dec-2-enoyl-ACP + proton + Nicotinamide adenine dinucleotide - reduced -> 8-methyl-decanoyl-ACP + Nicotinamide adenine dinucleotide in the cytosol. 8-methyl-trans-dec-2-enoyl-ACPNAD+ oxidoreductase (A-specific) (EC 1.3.1.9), encoded by UME_RS06015. MetaNetX MNXR27709.
- 8-methyl-decanoyl-ACP + proton + Malonyl-[acyl-carrier protein] -> 10-methyl-3-oxo-dodecanoyl-ACP + acyl carrier protein + Carbon dioxide in the cytosol. 8-methyl-decanoyl-ACPmalonyl-[acyl-carrier-protein] C-acyltransferase (decarboxylating) (EC 2.3.1.41), encoded by (UME_RS06020 or UME_RS17710) and UME_RS17735. MetaNetX MNXR47557.
- 10-methyl-3-oxo-dodecanoyl-ACP + proton + Nicotinamide adenine dinucleotide phosphate - reduced <-> 10-methyl-3-hydroxy-dodecanoyl-ACP + Nicotinamide adenine dinucleotide phosphate in the cytosol. 10-methyl-3-oxo-dodecanoyl-ACPNADP+ oxidoreductase (EC 1.1.1.100), encoded by UME_RS17715. MetaNetX MNXR27646.
- 10-methyl-3-hydroxy-dodecanoyl-ACP -> 10-methyl-trans-dodec-2-enoyl-ACP + Water in the cytosol. 10-methyl-3-hydroxy-dodecanoyl-ACP hydro-lyase (EC 4.2.1.59), no gene assigned. MetaNetX MNXR27647.
- 10-methyl-trans-dodec-2-enoyl-ACP + proton + Nicotinamide adenine dinucleotide - reduced -> 10-methyl-dodecanoyl-ACP + Nicotinamide adenine dinucleotide in the cytosol. 10-methyl-trans-dodec-2-enoyl-ACPNAD+ oxidoreductase (A-specific) (EC 1.3.1.9), encoded by UME_RS06015. MetaNetX MNXR27710.
- 10-methyl-dodecanoyl-ACP + proton + Malonyl-[acyl-carrier protein] -> 12-methyl-3-oxo-tetra-decanoyl-ACP + acyl carrier protein + Carbon dioxide in the cytosol. 10-methyl-dodecanoyl-ACPmalonyl-[acyl-carrier-protein] C-acyltransferase (decarboxylating) (EC 2.3.1.41), encoded by (UME_RS17710 or UME_RS06020) and UME_RS17735. MetaNetX MNXR47558.
- 12-methyl-3-oxo-tetra-decanoyl-ACP + proton + Nicotinamide adenine dinucleotide phosphate - reduced <-> 12-methyl-3-hydroxy-tetra-decanoyl-ACP + Nicotinamide adenine dinucleotide phosphate in the cytosol. 12-methyl-3-oxo-tetra-decanoyl-ACPNADP+ oxidoreductase (EC 1.1.1.100), encoded by UME_RS17715. MetaNetX MNXR27650.
- 12-methyl-3-hydroxy-tetra-decanoyl-ACP -> 12-methyl-trans-tetra-dec-2-enoyl-ACP + Water in the cytosol. 12-methyl-3-hydroxy-tetra-decanoyl-ACP hydro-lyase (EC 4.2.1.59), no gene assigned. MetaNetX MNXR27651.
- 12-methyl-trans-tetra-dec-2-enoyl-ACP + proton + Nicotinamide adenine dinucleotide - reduced -> 12-methyl-tetra-decanoyl-ACP + Nicotinamide adenine dinucleotide in the cytosol. 12-methyl-trans-tetra-dec-2-enoyl-ACPNAD+ oxidoreductase (A-specific) (EC 1.3.1.9), encoded by UME_RS06015. MetaNetX MNXR27711.
- 12-methyl-tetra-decanoyl-ACP + proton + Malonyl-[acyl-carrier protein] -> 14-methyl-3-oxo-hexa-decanoyl-ACP + acyl carrier protein + Carbon dioxide in the cytosol. 12-methyl-tetra-decanoyl-ACPmalonyl-[acyl-carrier-protein] C-acyltransferase (decarboxylating) (EC 2.3.1.41), encoded by (UME_RS17710 or UME_RS06020) and UME_RS17735. MetaNetX MNXR47559.
- 14-methyl-3-oxo-hexa-decanoyl-ACP + proton + Nicotinamide adenine dinucleotide phosphate - reduced <-> 14-methyl-3-hydroxy-hexa-decanoyl-ACP + Nicotinamide adenine dinucleotide phosphate in the cytosol. 14-methyl-3-oxo-hexa-decanoyl-ACPNADP+ oxidoreductase (EC 1.1.1.100), encoded by UME_RS17715. MetaNetX MNXR27654.
- 14-methyl-3-hydroxy-hexa-decanoyl-ACP -> 14-methyl-trans-hexa-dec-2-enoyl-ACP + Water in the cytosol. 14-methyl-3-hydroxy-hexa-decanoyl-ACP hydro-lyase (EC 4.2.1.59), no gene assigned. MetaNetX MNXR27655.
- 14-methyl-trans-hexa-dec-2-enoyl-ACP + proton + Nicotinamide adenine dinucleotide - reduced -> 14-methyl-hexa-decanoyl-ACP + Nicotinamide adenine dinucleotide in the cytosol. 14-methyl-trans-hexa-dec-2-enoyl-ACPNAD+ oxidoreductase (A-specific) (EC 1.3.1.9), encoded by UME_RS06015. MetaNetX MNXR27712.
- 10-methyl-trans-undec-2-enoyl-ACP + proton + Nicotinamide adenine dinucleotide - reduced -> 10-methyl-undecanoyl-ACP + Nicotinamide adenine dinucleotide in the cytosol. 10-methyl-trans-undec-2-enoyl-ACPNAD+ oxidoreductase (A-specific) (EC 1.3.1.9), encoded by UME_RS06015. MetaNetX MNXR27722.
- 10-methyl-undecanoyl-ACP + proton + Malonyl-[acyl-carrier protein] -> 12-methyl-3-oxo-tridecanoyl-ACP + acyl carrier protein + Carbon dioxide in the cytosol. 10-methyl-undecanoyl-ACPmalonyl-[acyl-carrier-protein] C-acyltransferase (decarboxylating) (EC 2.3.1.41), encoded by (UME_RS17710 or UME_RS06020) and UME_RS17735. MetaNetX MNXR47572.
- 12-methyl-3-oxo-tridecanoyl-ACP + proton + Nicotinamide adenine dinucleotide phosphate - reduced <-> 12-methyl-3-hydroxy-tridecanoyl-ACP + Nicotinamide adenine dinucleotide phosphate in the cytosol. 12-methyl-3-oxo-tridecanoyl-ACPNADP+ oxidoreductase (EC 1.1.1.100), encoded by UME_RS17715. MetaNetX MNXR27700.
- 12-methyl-trans-tridec-2-enoyl-ACP + proton + Nicotinamide adenine dinucleotide - reduced -> 12-methyl-tridecanoyl-ACP + Nicotinamide adenine dinucleotide in the cytosol. 12-methyl-trans-tridec-2-enoyl-ACPNAD+ oxidoreductase (A-specific) (EC 1.3.1.9), encoded by UME_RS06015. MetaNetX MNXR27723.
- 12-methyl-tridecanoyl-ACP + proton + Malonyl-[acyl-carrier protein] -> 14-methyl-3-oxo-pentadecanoyl-ACP + acyl carrier protein + Carbon dioxide in the cytosol. 12-methyl-tridecanoyl-ACPmalonyl-[acyl-carrier-protein] C-acyltransferase (decarboxylating) (EC 2.3.1.41), encoded by (UME_RS06020 or UME_RS17710) and UME_RS17735. MetaNetX MNXR47573.
- 14-methyl-3-oxo-pentadecanoyl-ACP + proton + Nicotinamide adenine dinucleotide phosphate - reduced <-> 14-methyl-3-hydroxy-pentadecanoyl-ACP + Nicotinamide adenine dinucleotide phosphate in the cytosol. 14-methyl-3-oxo-pentadecanoyl-ACPNADP+ oxidoreductase (EC 1.1.1.100), encoded by UME_RS17715. MetaNetX MNXR27704.
- 14-methyl-trans-pentadec-2-enoyl-ACP + proton + Nicotinamide adenine dinucleotide - reduced -> 14-methyl-pentadecanoyl-ACP + Nicotinamide adenine dinucleotide in the cytosol. 14-methyl-trans-pentadec-2-enoyl-ACPNAD+ oxidoreductase (A-specific) (EC 1.3.1.9), encoded by UME_RS06015. MetaNetX MNXR27724.
- 4-methyl-trans-pent-2-enoyl-ACP + proton + Nicotinamide adenine dinucleotide - reduced -> 4-methyl-pentanoyl-ACP + Nicotinamide adenine dinucleotide in the cytosol. 4-methyl-trans-pent-2-enoyl-ACPNAD+ oxidoreductase (A-specific) (EC 1.3.1.9), encoded by UME_RS06015. MetaNetX MNXR27719.
- 4-methyl-pentanoyl-ACP + proton + Malonyl-[acyl-carrier protein] -> 6-methyl-3-oxo-heptanoyl-ACP + acyl carrier protein + Carbon dioxide in the cytosol. 4-methyl-pentanoyl-ACPmalonyl-[acyl-carrier-protein] C-acyltransferase (decarboxylating) (EC 2.3.1.41), encoded by UME_RS17735 and (UME_RS06020 or UME_RS17710). MetaNetX MNXR47569.
- 6-methyl-3-oxo-heptanoyl-ACP + proton + Nicotinamide adenine dinucleotide phosphate - reduced <-> 6-methyl-3-hydroxy-heptanoyl-ACP + Nicotinamide adenine dinucleotide phosphate in the cytosol. 6-methyl-3-oxo-heptanoyl-ACPNADP+ oxidoreductase (EC 1.1.1.100), encoded by UME_RS17715. MetaNetX MNXR27688.
- 6-methyl-trans-hept-2-enoyl-ACP + proton + Nicotinamide adenine dinucleotide - reduced -> 6-methyl-heptanoyl-ACP + Nicotinamide adenine dinucleotide in the cytosol. 6-methyl-trans-hept-2-enoyl-ACPNAD+ oxidoreductase (A-specific) (EC 1.3.1.9), encoded by UME_RS06015. MetaNetX MNXR27720.
- 6-methyl-heptanoyl-ACP + proton + Malonyl-[acyl-carrier protein] -> 8-methyl-3-oxo-nonanoyl-ACP + acyl carrier protein + Carbon dioxide in the cytosol. 6-methyl-heptanoyl-ACPmalonyl-[acyl-carrier-protein] C-acyltransferase (decarboxylating) (EC 2.3.1.41), encoded by (UME_RS17710 or UME_RS06020) and UME_RS17735. MetaNetX MNXR47570.
- 8-methyl-3-oxo-nonanoyl-ACP + proton + Nicotinamide adenine dinucleotide phosphate - reduced <-> 8-methyl-3-hydroxy-nonanoyl-ACP + Nicotinamide adenine dinucleotide phosphate in the cytosol. 8-methyl-3-oxo-nonanoyl-ACPNADP+ oxidoreductase (EC 1.1.1.100), encoded by UME_RS17715. MetaNetX MNXR27692.
- 8-methyl-trans-non-2-enoyl-ACP + proton + Nicotinamide adenine dinucleotide - reduced -> 8-methyl-nonanoyl-ACP + Nicotinamide adenine dinucleotide in the cytosol. 8-methyl-trans-non-2-enoyl-ACPNAD+ oxidoreductase (A-specific) (EC 1.3.1.9), encoded by UME_RS06015. MetaNetX MNXR27721.
- 8-methyl-nonanoyl-ACP + proton + Malonyl-[acyl-carrier protein] -> 10-methyl-3-oxo-undecanoyl-ACP + acyl carrier protein + Carbon dioxide in the cytosol. 8-methyl-nonanoyl-ACPmalonyl-[acyl-carrier-protein] C-acyltransferase (decarboxylating) (EC 2.3.1.41), encoded by (UME_RS06020 or UME_RS17710) and UME_RS17735. MetaNetX MNXR47571.
- 10-methyl-3-oxo-undecanoyl-ACP + proton + Nicotinamide adenine dinucleotide phosphate - reduced <-> 10-methyl-3-hydroxy-undecanoyl-ACP + Nicotinamide adenine dinucleotide phosphate in the cytosol. 10-methyl-3-oxo-undecanoyl-ACPNADP+ oxidoreductase (EC 1.1.1.100), encoded by UME_RS17715. MetaNetX MNXR27696.
- ATP + Coenzyme A + tetradecanoate (n-C14:0) -> AMP + Diphosphate + Tetradecanoyl-CoA (n-C14:0CoA) in the cytosol. Fatty-Acid- Coenzyme A Ligase (Tetradecanoate) (EC 6.2.1.3), encoded by UME_RS06825.
- ATP + Coenzyme A + Hexadecanoate (n-C16:0) -> AMP + Palmitoyl-CoA (n-C16:0CoA) + Diphosphate in the cytosol. C160 Fatty Acid Activation (EC 6.2.1.3), encoded by UME_RS06825.
- ATP + Coenzyme A + Hexadecenoate (n-C16:1) <-> AMP + Hexadecenoyl-CoA (n-C16:1CoA) + Diphosphate in the cytosol. Fatty-Acid- Coenzyme A Ligase (Hexadecenoate), encoded by UME_RS06825. MetaNetX MNXR99156.
- ATP + Coenzyme A + octadecanoate (n-C18:0) -> AMP + Diphosphate + Stearoyl-CoA (n-C18:0CoA) in the cytosol. C180 Fatty Acid Activation (EC 6.2.1.3), encoded by UME_RS06825.
- ATP + Coenzyme A + octadecenoate (n-C18:1) -> AMP + Octadecenoyl-CoA (n-C18:1CoA) + Diphosphate in the cytosol. C181 Fatty Acid Activation (EC 6.2.1.3), encoded by UME_RS06825.
- ATP + Coenzyme A + Fatty acid (Anteiso-C15:0) <-> fa4coa,Anteiso-C15:0 CoA Anteisopentadecanoyl-CoA + AMP + Diphosphate in the cytosol. fatty-acid--CoA ligase (ANTEISO15) (EC 6.2.1.3), encoded by UME_RS06825. MetaNetX MNXR27602.
- ATP + Coenzyme A + Fatty acid (Anteiso-C17:0) <-> fa12coa,Anteiso-C17:0 CoA Anteisoheptadecanoyl-CoA + AMP + Diphosphate in the cytosol. fatty-acid--CoA ligase (ANTEISO17) (EC 6.2.1.3), encoded by UME_RS06825. MetaNetX MNXR27605.
- ATP + Coenzyme A + Fatty acid (Iso-C14:0) <-> AMP + fa1coa,Iso-C14:0 CoA Isotetradecanoyl-CoA + Diphosphate in the cytosol. fatty-acid--CoA ligase (ISO14) (EC 6.2.1.3), encoded by UME_RS06825. MetaNetX MNXR27601.
- ATP + Coenzyme A + Fatty acid (Iso-C15:0) <-> AMP + fa3coa,Iso-C15:0 CoA Isopentadecanoyl-CoA + Diphosphate in the cytosol. fatty-acid--CoA ligase (ISO15) (EC 6.2.1.3), encoded by UME_RS06825. MetaNetX MNXR27603.
- ATP + Coenzyme A + Fatty acid (iso-C16:0) <-> AMP + fa6coa,Iso-C16:0 CoA Isohexadecanoyl-CoA + Diphosphate in the cytosol. fatty-acid--CoA ligase (ISO16) (EC 6.2.1.3), encoded by UME_RS06825. MetaNetX MNXR27604.
- ATP + Coenzyme A + Fatty acid (Iso-C17:0) <-> AMP + fa11coa, Iso-C17:0 CoA Isoheptadecanoyl-CoA + Diphosphate in the cytosol. fatty-acid--CoA ligase (ISO17) (EC 6.2.1.3), encoded by UME_RS06825. MetaNetX MNXR27606.
- Acetyl-ACP + proton + Malonyl-[acyl-carrier protein] -> acyl carrier protein + Acetoacetyl-ACP + Carbon dioxide in the cytosol. beta-ketoacyl-ACP synthase (EC 2.3.1.41), encoded by (UME_RS17710 or UME_RS06020) and UME_RS17735. MetaNetX MNXR83172.
- Acetoacetyl-ACP + proton + Nicotinamide adenine dinucleotide phosphate - reduced <-> (3R)-3-Hydroxyacyl-[acyl-carrier protein] + Nicotinamide adenine dinucleotide phosphate in the cytosol. 3-oxoacyl-[acyl-carrier-protein] reductase (n-C4:0) (EC 1.1.1.100), encoded by UME_RS17715. MetaNetX MNXR74285.
- (3R)-3-Hydroxyacyl-[acyl-carrier protein] -> But-2-enoyl-[acyl-carrier protein] + Water in the cytosol. 3-hydroxyacyl-[acyl-carrier-protein] dehydratase (n-C4:0) (EC 4.2.1.59), no gene assigned. MetaNetX MNXR71008.
- But-2-enoyl-[acyl-carrier protein] + proton + Nicotinamide adenine dinucleotide - reduced -> Butyryl-ACP (n-C4:0ACP) + Nicotinamide adenine dinucleotide in the cytosol. enoyl-[acyl-carrier-protein] reductase (NADH) (n-C4:0) (EC 1.3.1.9), encoded by UME_RS06015.
- Butyryl-ACP (n-C4:0ACP) + proton + Malonyl-[acyl-carrier protein] -> 3-Oxohexanoyl-[acyl-carrier protein] + acyl carrier protein + Carbon dioxide in the cytosol. 3-oxoacyl-[acyl-carrier-protein] synthase (n-C6:0) (EC 2.3.1.41), encoded by UME_RS17735 and (UME_RS17710 or UME_RS06020). MetaNetX MNXR81385.
- 3-Oxohexanoyl-[acyl-carrier protein] + proton + Nicotinamide adenine dinucleotide phosphate - reduced <-> (R)-3-Hydroxyhexanoyl-[acyl-carrier protein] + Nicotinamide adenine dinucleotide phosphate in the cytosol. 3-oxoacyl-[acyl-carrier-protein] reductase (n-C6:0) (EC 1.1.1.100), encoded by UME_RS17715. MetaNetX MNXR68190.
- (R)-3-Hydroxyhexanoyl-[acyl-carrier protein] -> Water + trans-Hex-2-enoyl-[acyl-carrier protein] in the cytosol. 3-hydroxyacyl-[acyl-carrier-protein] dehydratase (n-C6:0) (EC 4.2.1.59), no gene assigned. MetaNetX MNXR68177.
- proton + Nicotinamide adenine dinucleotide - reduced + trans-Hex-2-enoyl-[acyl-carrier protein] -> Hexanoyl-ACP (n-C6:0ACP) + Nicotinamide adenine dinucleotide in the cytosol. enoyl-[acyl-carrier-protein] reductase (NADH) (n-C6:0) (EC 1.3.1.9), encoded by UME_RS06015. MetaNetX MNXR68780.
- proton + Hexanoyl-ACP (n-C6:0ACP) + Malonyl-[acyl-carrier protein] -> 3-Oxooctanoyl-[acyl-carrier protein] + acyl carrier protein + Carbon dioxide in the cytosol. 3-oxoacyl-[acyl-carrier-protein] synthase (n-C8:0) (EC 2.3.1.41), encoded by (UME_RS06020 or UME_RS17710) and UME_RS17735. MetaNetX MNXR81386.
- 3-Oxooctanoyl-[acyl-carrier protein] + proton + Nicotinamide adenine dinucleotide phosphate - reduced <-> (R)-3-Hydroxyoctanoyl-[acyl-carrier protein] + Nicotinamide adenine dinucleotide phosphate in the cytosol. 3-oxoacyl-[acyl-carrier-protein] reductase (n-C8:0) (EC 1.1.1.100), encoded by UME_RS17715. MetaNetX MNXR68191.
- (R)-3-Hydroxyoctanoyl-[acyl-carrier protein] -> Water + trans-Oct-2-enoyl-[acyl-carrier protein] in the cytosol. 3-hydroxyacyl-[acyl-carrier-protein] dehydratase (n-C8:0) (EC 4.2.1.59), no gene assigned. MetaNetX MNXR68178.
- proton + Nicotinamide adenine dinucleotide - reduced + trans-Oct-2-enoyl-[acyl-carrier protein] -> Nicotinamide adenine dinucleotide + Octanoyl-ACP (n-C8:0ACP) in the cytosol. enoyl-[acyl-carrier-protein] reductase (NADH) (n-C8:0) (EC 1.3.1.9), encoded by UME_RS06015. MetaNetX MNXR68782.
- proton + Malonyl-[acyl-carrier protein] + Octanoyl-ACP (n-C8:0ACP) -> 3-Oxodecanoyl-[acyl-carrier protein] + acyl carrier protein + Carbon dioxide in the cytosol. 3-oxoacyl-[acyl-carrier-protein] synthase (n-C10:0) (EC 2.3.1.41), encoded by UME_RS17735 and (UME_RS17710 or UME_RS06020). MetaNetX MNXR81380.
- 3-Oxodecanoyl-[acyl-carrier protein] + proton + Nicotinamide adenine dinucleotide phosphate - reduced <-> (R)-3-Hydroxydecanoyl-[acyl-carrier protein] + Nicotinamide adenine dinucleotide phosphate in the cytosol. 3-oxoacyl-[acyl-carrier-protein] reductase (n-C10:0) (EC 1.1.1.100), encoded by UME_RS17715. MetaNetX MNXR68183.
- (R)-3-Hydroxydecanoyl-[acyl-carrier protein] -> Water + trans-Dec-2-enoyl-[acyl-carrier protein] in the cytosol. 3-hydroxyacyl-[acyl-carrier-protein] dehydratase (n-C10:0) (EC 4.2.1.59), no gene assigned. MetaNetX MNXR68167.
- proton + Nicotinamide adenine dinucleotide - reduced + trans-Dec-2-enoyl-[acyl-carrier protein] -> Decanoyl-ACP (n-C10:0ACP) + Nicotinamide adenine dinucleotide in the cytosol. enoyl-[acyl-carrier-protein] reductase (NADH) (n-C10:0) (EC 1.3.1.9), encoded by UME_RS06015. MetaNetX MNXR68768.
- Decanoyl-ACP (n-C10:0ACP) + proton + Malonyl-[acyl-carrier protein] -> 3-Oxododecanoyl-[acyl-carrier protein] + acyl carrier protein + Carbon dioxide in the cytosol. 3-oxoacyl-[acyl-carrier-protein] synthase (n-C12:0) (EC 2.3.1.41), encoded by UME_RS17735 and (UME_RS17710 or UME_RS06020). MetaNetX MNXR81381.
- 3-Oxododecanoyl-[acyl-carrier protein] + proton + Nicotinamide adenine dinucleotide phosphate - reduced <-> (R)-3-Hydroxydodecanoyl-[acyl-carrier protein] + Nicotinamide adenine dinucleotide phosphate in the cytosol. 3-oxoacyl-[acyl-carrier-protein] reductase (n-C12:0) (EC 1.1.1.100), encoded by UME_RS17715. MetaNetX MNXR68184.
- (R)-3-Hydroxydodecanoyl-[acyl-carrier protein] -> Water + trans-Dodec-2-enoyl-[acyl-carrier protein] in the cytosol. 3-hydroxyacyl-[acyl-carrier-protein] dehydratase (n-C12:0) (EC 4.2.1.59), no gene assigned. MetaNetX MNXR68168.
- proton + Nicotinamide adenine dinucleotide - reduced + trans-Dodec-2-enoyl-[acyl-carrier protein] -> Dodecanoyl-ACP (n-C12:0ACP) + Nicotinamide adenine dinucleotide in the cytosol. enoyl-[acyl-carrier-protein] reductase (NADH) (n-C12:0) (EC 1.3.1.9), encoded by UME_RS06015. MetaNetX MNXR68770.
- Dodecanoyl-ACP (n-C12:0ACP) + proton + Malonyl-[acyl-carrier protein] -> 3-Oxotetradecanoyl-[acyl-carrier protein] + acyl carrier protein + Carbon dioxide in the cytosol. 3-oxoacyl-[acyl-carrier-protein] synthase (n-C14:0) (EC 2.3.1.41), encoded by UME_RS17735 and (UME_RS17710 or UME_RS06020). MetaNetX MNXR81382.
- 3-Oxotetradecanoyl-[acyl-carrier protein] + proton + Nicotinamide adenine dinucleotide phosphate - reduced <-> (R)-3-Hydroxytetradecanoyl-[acyl-carrier protein] + Nicotinamide adenine dinucleotide phosphate in the cytosol. 3-oxoacyl-[acyl-carrier-protein] reductase (n-C14:0) (EC 1.1.1.100), encoded by UME_RS17715. MetaNetX MNXR68185.
- (R)-3-Hydroxytetradecanoyl-[acyl-carrier protein] -> Water + trans-Tetradec-2-enoyl-[acyl-carrier protein] in the cytosol. 3-hydroxyacyl-[acyl-carrier-protein] dehydratase (n-C14:0) (EC 4.2.1.59), no gene assigned. MetaNetX MNXR68170.
- proton + Nicotinamide adenine dinucleotide - reduced + trans-Tetradec-2-enoyl-[acyl-carrier protein] -> Myristoyl-ACP (n-C14:0ACP) + Nicotinamide adenine dinucleotide in the cytosol. enoyl-[acyl-carrier-protein] reductase (NADH) (n-C14:0) (EC 1.3.1.9), encoded by UME_RS06015. MetaNetX MNXR68773.
- proton + Malonyl-[acyl-carrier protein] + Myristoyl-ACP (n-C14:0ACP) -> 3-Oxohexadecanoyl-[acyl-carrier protein] + acyl carrier protein + Carbon dioxide in the cytosol. 3-oxoacyl-[acyl-carrier-protein] synthase (n-C16:0) (EC 2.3.1.41), encoded by (UME_RS17710 or UME_RS06020) and UME_RS17735. MetaNetX MNXR81383.
- 3-Oxohexadecanoyl-[acyl-carrier protein] + proton + Nicotinamide adenine dinucleotide phosphate - reduced <-> R-3-hydroxypalmitoyl-[acyl-carrier protein] + Nicotinamide adenine dinucleotide phosphate in the cytosol. 3-oxoacyl-[acyl-carrier-protein] reductase (n-C16:0) (EC 1.1.1.100), encoded by UME_RS17715. MetaNetX MNXR68186.
- R-3-hydroxypalmitoyl-[acyl-carrier protein] -> Water + trans-Hexadec-2-enoyl-[acyl-carrier protein] in the cytosol. 3-hydroxyacyl-[acyl-carrier-protein] dehydratase (n-C16:0) (EC 4.2.1.59), no gene assigned. MetaNetX MNXR68172.
- proton + Nicotinamide adenine dinucleotide - reduced + trans-Hexadec-2-enoyl-[acyl-carrier protein] -> Nicotinamide adenine dinucleotide + Palmitoyl-ACP (n-C16:0ACP) in the cytosol. enoyl-[acyl-carrier-protein] reductase (NADH) (n-C16:0) (EC 1.3.1.9), encoded by UME_RS06015. MetaNetX MNXR74372.
- proton + Malonyl-[acyl-carrier protein] + Palmitoyl-ACP (n-C16:0ACP) -> 3-Oxooctadecanoyl-[acyl-carrier protein] + acyl carrier protein + Carbon dioxide in the cytosol. 3-oxoacyl-[acyl-carrier-protein] synthase (n-C18:0) (EC 2.3.1.41), encoded by (UME_RS06020 or UME_RS17710) and UME_RS17735. MetaNetX MNXR79893.
- 3-Oxooctadecanoyl-[acyl-carrier protein] + proton + Nicotinamide adenine dinucleotide phosphate - reduced <-> (R)-3-Hydroxyoctadecanoyl-[acyl-carrier protein] + Nicotinamide adenine dinucleotide phosphate in the cytosol. 3-oxoacyl-[acyl-carrier-protein] reductase (n-C18:0) (EC 1.1.1.100), encoded by UME_RS17715. MetaNetX MNXR27735.
- (R)-3-Hydroxyoctadecanoyl-[acyl-carrier protein] -> Water + trans-octadec-2-enoyl-[acyl-carrier protein] in the cytosol. 3-hydroxyacyl-[acyl-carrier-protein] dehydratase (n-C18:0) (EC 4.2.1.59), no gene assigned. MetaNetX MNXR27736.
- proton + Nicotinamide adenine dinucleotide - reduced + trans-octadec-2-enoyl-[acyl-carrier protein] -> Nicotinamide adenine dinucleotide + Octadecanoyl-ACP (n-C18:0ACP) in the cytosol. enoyl-[acyl-carrier-protein] reductase (NADH) (n-C18:0) (EC 1.3.1.9), encoded by UME_RS06015. MetaNetX MNXR27738.